The Consensus Genome-Scale Metabolic Model of Yeast (hongzhonglu/digital_cell_course): Transport [c, v]
Organism: Saccharomyces cerevisiae S288C
39 reactions and 13 genes.

reaction | equation | compartment | EC | gene rule | PMID
r_1028: taurcholate via ABC system | ATP [cytoplasm] + H2O [cytoplasm] + taurocholic acid [cytoplasm] → ADP [cytoplasm] + H+ [cytoplasm] + phosphate [cytoplasm] + taurocholic acid [vacuole] | several | - | YBT1 [YLL048C] | 9182565
r_1174: glycogen vacuolar 'transport' via autophagy | glycogen [cytoplasm] → glycogen [vacuole] | several | - | - | 11486014
r_1185: L-arganine transport | H+ [vacuole] + L-arginine [cytoplasm] → H+ [cytoplasm] + L-arginine [vacuole] | several | - | YPQ1 [YOL092W] or VBA2 [YBR293W] | 15572352
r_1187: L-asparagine transport | H+ [vacuole] + L-asparagine [cytoplasm] → H+ [cytoplasm] + L-asparagine [vacuole] | several | - | AVT1 [YJR001W] | 11274162
r_1189: L-aspartate transport | H+ [vacuole] + L-aspartate [vacuole] → H+ [cytoplasm] + L-aspartate [cytoplasm] | several | - | AVT6 [YER119C] | 11274162
r_1195: L-glutamate transport | H+ [vacuole] + L-glutamate [vacuole] → H+ [cytoplasm] + L-glutamate [cytoplasm] | several | - | AVT6 [YER119C] | 11274162
r_1197: L-glutamine transport | H+ [vacuole] + L-glutamine [cytoplasm] → H+ [cytoplasm] + L-glutamine [vacuole] | several | - | AVT1 [YJR001W] | 11274162
r_1200: L-histidine transport, vacuolar | H+ [vacuole] + L-histidine [cytoplasm] → H+ [cytoplasm] + L-histidine [vacuole] | several | - | YPQ1 [YOL092W] or VBA2 [YBR293W] or VBA3 [YCL069W] or VBA1 [YMR088C] | 15572352
r_1203: L-isoleucine transport | H+ [vacuole] + L-isoleucine [cytoplasm] → H+ [cytoplasm] + L-isoleucine [vacuole] | several | - | AVT1 [YJR001W] | 11274162
r_1209: L-leucine transport, vacuoluar | H+ [vacuole] + L-leucine [cytoplasm] → H+ [cytoplasm] + L-leucine [vacuole] | several | - | AVT1 [YJR001W] | 11274162
r_1212: L-lysine transport | H+ [vacuole] + L-lysine [cytoplasm] → H+ [cytoplasm] + L-lysine [vacuole] | several | - | YPQ1 [YOL092W] or VBA2 [YBR293W] or VBA3 [YCL069W] or VBA1 [YMR088C] | 15572352
r_1221: L-tyrosine transport | H+ [vacuole] + L-tyrosine [cytoplasm] → H+ [cytoplasm] + L-tyrosine [vacuole] | several | - | VBA2 [YBR293W] or AVT1 [YJR001W] | 15572352
r_1252: putrescine transport | H+ [vacuole] + putrescine [cytoplasm] ⇌ H+ [cytoplasm] + putrescine [vacuole] | several | - | TPO1 [YLL028W] or TPO4 [YOR273C] | 11171066
r_1261: spermidine transport | H+ [vacuole] + spermidine [cytoplasm] ⇌ H+ [cytoplasm] + spermidine [vacuole] | several | - | TPO1 [YLL028W] or TPO4 [YOR273C] | 11171066
r_1263: spermine transport | H+ [vacuole] + spermine [cytoplasm] ⇌ H+ [cytoplasm] + spermine [vacuole] | several | - | TPO2 [YGR138C] or TPO1 [YLL028W] or TPO4 [YOR273C] or TPO3 [YPR156C] | 11171066
r_1831: H+ diffusion | H+ [cytoplasm] ⇌ H+ [vacuole] | several | - | - | -
r_2080: trehalose vacuolar transport | trehalose [cytoplasm] ⇌ trehalose [vacuole] | several | - | - | -
r_2099: water diffusion | H2O [cytoplasm] ⇌ H2O [vacuole] | several | - | - | -
r_4167: Vacuolar cation-chloride cotransporter 1 (Vacuolar homolog of CCC family protein 1) | sodium [vacuole] + potassium [vacuole] + chloride [vacuole] ⇌ potassium [cytoplasm] + sodium [cytoplasm] + chloride [cytoplasm] | several | 3.6.3.7 | VHC1 [YBR235W] | -
r_4237: Calcium-transporting ATPase 2 (EC 3.6.3.8) (Vacuolar Ca(2+)-ATPase) | H2O [vacuole] + Ca(2+) [cytoplasm] + ATP [vacuole] → H+ [vacuole] + phosphate [vacuole] + Ca(2+) [vacuole] + ADP [vacuole] | several | 3.6.3.8 | PMC1 [YGL006W] | -
r_4399: L-alanyl-L-glutamate transport in via proton symport | H+ [cytoplasm] + Ala-Glu [cytoplasm] ⇌ H+ [vacuole] + Ala-Glu [vacuole] | several | - | - | -
r_4401: Ala-Thr transport via proton symport | H+ [cytoplasm] + Ala-Thr [cytoplasm] ⇌ H+ [vacuole] + Ala-Thr [vacuole] | several | - | - | -
r_4423: Gly-Met transport via proton symport | H+ [cytoplasm] + Gly-Met [cytoplasm] ⇌ H+ [vacuole] + Gly-Met [vacuole] | several | - | - | -
r_4425: Gly-Gln transport via proton symport | H+ [cytoplasm] + Gly-Gln [cytoplasm] ⇌ H+ [vacuole] + Gly-Gln [vacuole] | several | - | - | -
r_4426: Ala-Gln transport via proton symport | H+ [cytoplasm] + Ala-Gln [cytoplasm] ⇌ H+ [vacuole] + Ala-Gln [vacuole] | several | - | - | -
r_4430: Ala-His transport via proton symport | H+ [cytoplasm] + Ala-His [cytoplasm] ⇌ H+ [vacuole] + Ala-His [vacuole] | several | - | - | -
r_4431: ala-L-asp-L transport via proton symport | H+ [cytoplasm] + Ala-Asp [cytoplasm] ⇌ H+ [vacuole] + Ala-Asp [vacuole] | several | - | - | -
r_4438: Gly-Glu transport via proton symport (cytosol to vacuole) | H+ [cytoplasm] + Gly-Glu [cytoplasm] ⇌ H+ [vacuole] + Gly-Glu [vacuole] | several | - | - | -
r_4440: L-methionine transport, vacuoluar | L-methionine [cytoplasm] ⇌ L-methionine [vacuole] | several | - | - | -
r_4441: L-threonine transport, vacuoluar | L-threonine [cytoplasm] ⇌ L-threonine [vacuole] | several | - | - | -
r_4449: Met-Ala transport via proton symport (cytosol to vacuole) | H+ [cytoplasm] + Met-Ala [cytoplasm] ⇌ H+ [vacuole] + Met-Ala [vacuole] | several | - | - | -
r_4472: Ala-Leu transport via proton symport (cytosol to vacuole) | H+ [cytoplasm] + Ala-Leu [cytoplasm] ⇌ H+ [vacuole] + Ala-Leu [vacuole] | several | - | - | -
r_4474: L-alanylglycine transport via proton antiport | H+ [cytoplasm] + Ala-Gly [cytoplasm] ⇌ H+ [vacuole] + Ala-Gly [vacuole] | several | - | - | -
r_4479: Gly-Asn transport via proton symport | H+ [cytoplasm] + Gly-Asn [cytoplasm] ⇌ H+ [vacuole] + Gly-Asn [vacuole] | several | - | - | -
r_4482: L-alanine transport in via proton symport | H+ [cytoplasm] + L-alanine [cytoplasm] ⇌ H+ [vacuole] + L-alanine [vacuole] | several | - | - | -
r_4483: Glycine transport (vacuole) | H+ [cytoplasm] + L-glycine [cytoplasm] ⇌ H+ [vacuole] + L-glycine [vacuole] | several | - | - | -
r_4619: ATP transport | ATP [cytoplasm] + ADP [vacuole] ⇌ ADP [cytoplasm] + ATP [vacuole] | several | 2.7.4.6 | - | -
r_4620: D-mannose 6-phosphate transport | D-mannose 6-phosphate [cytoplasm] ⇌ D-mannose 6-phosphate [vacuole] | several | - | - | -
r_4744: polyphosphate transport, v-c | H+ [vacuole] + polyphosphate [vacuole] ⇌ H+ [cytoplasm] + polyphosphate [cytoplasm] | several | - | - | -